Fluorobenzoate degradation in Citrobacter freundii str ballerup 7851 39
Subsystem of AGORA2 Citrobacter freundii str ballerup 7851 39, a genome-scale metabolic model of Citrobacter freundii str ballerup 7851 39, version 2.01. It holds 3 reactions and 1 gene.

reaction | equation | compartment | EC | gene rule | PMID
3FCHDCOR: 3-fluorocyclohexadiene-cis,cis-1,2-diol-1-carboxylate:NAD+oxidoreductase (decarboxylating) | 3-Fluorocyclohexadiene-cis,cis-1,2-diol-1-carboxylate + NAD+ -> 3-Fluorocatechol + CO2 + NADH | cytosol | - | WP_019076242.1 | -
4FCHDCOR: 4-fluorocyclohexadiene-cis,cis-1,2-diol-1-carboxylate:NAD+oxidoreductase (decarboxylating) | 4-Fluorocyclohexadiene-cis,cis-1,2-diol-1-carboxylate + NAD+ <-> 4-Fluorocatechol + CO2 + NADH | cytosol | - | WP_019076242.1 | -
5FCHDCOR: 5-Fluorocyclohexadiene-cis,cis-1,2-diol-1-carboxylate:NAD+oxidoreductase (decarboxylating) | 5-Fluorocyclohexadiene-cis,cis-1,2-diol-1-carboxylate + NAD+ <-> 4-Fluorocatechol + CO2 + NADH | cytosol | - | WP_019076242.1 | -